2702.441 (emmamglass/bacterialvaginosis_interactions): Selenocompound metabolism
Organism: Gardnerella vaginalis
4 reactions and 11 genes.
The model file names no subsystems; reactions are grouped by the subsystem or pathway that their identifiers have in BiGG, VMH, KEGG or MetaCyc, so a group may be only a fragment of its pathway.
Gene identifiers with a prefix, such as gvg:HMPREF0421_20118, appear to be sequence matches in KEGG and can belong to other species.

1. Hydrogen selenide:NADP+ oxidoreductase (rxn32752_c), EC 1.8.1.-, 1.8.1.9
   Selenite + 3 NADPH + 4 H+ <-> Selenide + 3 H2O + 3 NADP  (cytosol)
   Genes: gvg:HMPREF0421_20118 or tsm:ASU32_13775 or tvo:TVG1183005 or cmr:Cycma_1744

2. methaneselenol:NADP+ oxidoreductase (rxn16213_c), EC 1.8.1.9
   Methylselenic acid + 2 NADPH + 3 H+ <-> Methaneselenol + 2 H2O + 2 NADP  (cytosol)
   Genes: gvg:HMPREF0421_20118 or tsm:ASU32_13775 or tvo:TVG1183005 or cmr:Cycma_1744

3. ATP:selenate adenylyltransferase (rxn23129_c), EC 2.7.7.4
   Selenate + ATP <-> PPi + Adenylylselenate  (cytosol)
   Genes: abq:ABAZ39_06030 or pmob:HG718_01310 or gak:X907_0578 or azt:TSH58p_03810 or rpe:RPE_1761

4. 5-methyltetrahydropteroyltri-L-glutamate:L-selenohomocysteine Se-methyltransferase (rxn16206_c), EC 2.1.1.13, 2.1.1.14
   Selenohomocysteine + 5-Methyltetrahydropteroyltri-L-glutamate <-> Selenomethionine + Tetrahydropteroyltri-L-glutamate  (cytosol)
   Genes: gvh:HMPREF9231_0819 or daa:AKL17_2636

Genes: gvg:HMPREF0421_20118, tsm:ASU32_13775, tvo:TVG1183005, cmr:Cycma_1744, abq:ABAZ39_06030, pmob:HG718_01310, gak:X907_0578, azt:TSH58p_03810, rpe:RPE_1761, gvh:HMPREF9231_0819, daa:AKL17_2636